Efferocytosis - Shewanella sp. LZH-2
KEGG pathway shel04148
Organism: Shewanella sp. LZH-2 (Prokaryotes > Bacteria > other Gammaproteobacteria > Shewanella)
Genes are placed on KEGG's reference pathway by orthology. The organism may not use every step.
Only part of this genome's gene assignments is listed here.
Class: Cellular Processes > Transport and catabolism

## Genes
  petA (JM642_17630): ubiquinol-cytochrome c reductase iron-sulfur subunit [K00411; EC 7.1.1.8]
